1290427.3 (emmamglass/Bacterial_Pathogens_GENRE_Database): genome-scale metabolic model of Rickettsia prowazekii str. NMRC Madrid E
File 1290427.3.sbml in the GitHub repository emmamglass/Bacterial_Pathogens_GENRE_Database.

The model has 730 reactions, 840 metabolites and 350 genes. Metabolites by compartment: cytosol 791, extracellular 49.
The model file names no subsystems; reactions are grouped by the subsystem or pathway that their identifiers have in BiGG, VMH, KEGG or MetaCyc, so a group may be only a fragment of its pathway.

Subsystems (reactions, genes):
- Reactions with no subsystem: 129, 70
- Exchange and demand reactions: 50, 0
- Transport: 46, 0
- Fatty acid biosynthesis: 41, 6
- Purine metabolism: 40, 44
- Pyrimidine metabolism: 29, 38
- Aminoacyl-tRNA biosynthesis: 22, 24
- Porphyrin and chlorophyll metabolism: 22, 20
- Metabolism of xenobiotics by cytochrome P450: 19, 1
- Ubiquinone and other terpenoid-quinone biosynthesis: 17, 11
- Valine, leucine and isoleucine degradation: 15, 5
- Fatty acid elongation: 13, 3
- Citrate cycle (TCA cycle): 12, 15
- Glycerophospholipid metabolism: 11, 8
- Alanine, aspartate and glutamate metabolism: 11, 8
- Glycine, serine and threonine metabolism: 11, 12
- Folate biosynthesis: 11, 5
- Lipopolysaccharide biosynthesis: 10, 11
- Glycolysis / Gluconeogenesis: 9, 8
- Phenylalanine metabolism: 9, 7
- Peptidoglycan biosynthesis: 7, 12
- Amino sugar and nucleotide sugar metabolism: 7, 6
- Nitrogen metabolism: 7, 5
- Lysine biosynthesis: 7, 10
- Cysteine and methionine metabolism: 7, 6
- Terpenoid backbone biosynthesis: 6, 5
- Starch and sucrose metabolism: 6, 3
- Nicotinate and nicotinamide metabolism: 6, 6
- Vitamin B6 metabolism: 6, 3
- One carbon pool by folate: 5, 6
- Phenylalanine, tyrosine and tryptophan biosynthesis: 5, 3
- Selenocompound metabolism: 5, 11
- Fatty Acid Degradation: 5, 3
- Biotin metabolism: 5, 4
- Glyoxylate and dicarboxylate metabolism: 4, 6
- Fructose and mannose metabolism: 4, 4
- Phenylpropanoid biosynthesis: 3, 2
- Aminobenzoate degradation: 3, 4
- Glutathione metabolism: 3, 2
- Pyruvate metabolism: 3, 4
- Arginine and proline metabolism: 3, 4
- Pentose phosphate pathway: 3, 3
- Inositol phosphate metabolism: 3, 1
- Thiamine metabolism: 3, 2
- Biosynthesis of unsaturated fatty acids: 3, 2
- Monoterpenoid biosynthesis: 3, 1
- Limonene and pinene degradation: 3, 2
- Riboflavin metabolism: 3, 1
- Histidine metabolism: 3, 0
- Streptomycin biosynthesis: 2, 2
- D-Glutamine and D-glutamate metabolism: 2, 2
- Pantothenate and CoA biosynthesis: 2, 2
- Glycerolipid metabolism: 2, 2
- Tryptophan metabolism: 2, 3
- Butanoate metabolism: 2, 3
- D-Alanine metabolism: 2, 3
- Methane metabolism: 2, 2
- Lysine degradation: 2, 2
- Propanoate metabolism: 2, 2
- Taurine and hypotaurine metabolism: 2, 2
- Lipoic acid metabolism: 2, 2
- Benzoate degradation: 2, 2
- Chloroalkane and chloroalkene degradation: 2, 2
- Synthesis and degradation of ketone bodies: 2, 1
- Geraniol degradation: 2, 1
- Cyanoamino acid metabolism: 2, 1
- pyruvate fermentation to acetate and lactate I: 1, 6
- Drug metabolism - cytochrome P450: 1, 1
- Styrene degradation: 1, 2
- Kdo transfer to lipid IVA III (Chlamydia): 1, 2
- Sulfur metabolism: 1, 1
- molybdenum cofactor biosynthesis: 1, 2
- superpathway of cytosolic glycolysis (plants), pyruvate dehydrogenase and TCA cycle: 1, 4
- Galactose metabolism: 1, 1
- gallate degradation II: 1, 1
- N-Glycan biosynthesis: 1, 1
- Tyrosine metabolism: 1, 1
- Sphingolipid metabolism: 1, 1
- Steroid hormone biosynthesis: 1, 1
- Ether lipid metabolism: 1, 1
- cyanate degradation: 1, 1
- Zeatin biosynthesis: 1, 1
- enterobacterial common antigen biosynthesis: 1, 1
- superpathway of (Kdo)2-lipid A biosynthesis: 1, 1
- Butirosin and neomycin biosynthesis: 1, 1
- C5-Branched dibasic acid metabolism: 1, 2
- beta-Alanine metabolism: 1, 1
- L-phenylalanine degradation III: 1, 0
- reductive acetyl coenzyme A pathway I (homoacetogenic bacteria): 1, 0
- superpathway of coenzyme A biosynthesis III (mammals): 1, 0
- L-alanine degradation I: 1, 0
- nitrite-dependent anaerobic methane oxidation: 1, 0
- superpathway of chorismate metabolism: 1, 0
- holomycin biosynthesis: 1, 0
- lipoate biosynthesis and incorporation (yeast): 1, 0
- L-methionine biosynthesis IV (archaea): 1, 0
- salicylate degradation III: 1, 0
- lovastatin biosynthesis: 1, 0
- pyridoxal 5'-phosphate biosynthesis II: 1, 0
- archaetidylserine and archaetidylethanolamine biosynthesis: 1, 0
- homolactic fermentation: 1, 0
- L-cysteine degradation II: 1, 0
- L-tyrosine degradation III: 1, 0
- histamine degradation: 1, 0

Biomass reaction Biomass Reaction: 0.4 Protein biosynthesis + 0.15 RNA transcription + 0.05 DNA replication + 0.05 Lipid + 0.2 Cofactor Pool + 20 H2O + 20 ATP => Biomass + 20 ADP + 20 Phosphate